One subsystem of AGORA2 Coprobacillus sp D7, a genome-scale metabolic model of Coprobacillus sp D7, version 2.01: 18 reactions and 10 genes.

reaction | equation | compartment | EC | gene rule | PMID
(R)-2,3-Dihydroxy-3-methylpentanoate:NADP+ oxidoreductase | (R)-2,3-Dihydroxy-3-methylpentanoate + NADP+ <-> (R)-3-Hydroxy-3-methyl-2-oxopentanoate + H+ + NADPH | cytosol | 1.1.1.86 | 556270.3.peg.1004 | -
(S)-2-Aceto-2-hydroxybutanoate isomerase | (S)-2-Aceto-2-hydroxybutanoate <-> (R)-3-Hydroxy-3-methyl-2-oxopentanoate | cytosol | 1.1.1.86, 5.4.99.3 | 556270.3.peg.1004 | -
dihydroxy-acid dehydratase (2,3-dihydroxy-3-methylbutanoate) | (R)-2,3-Dihydroxy-3-methylbutanoate -> 3-methyl-2-oxobutanoate + H2O | cytosol | 4.2.1.9 | 556270.3.peg.1008 or 556270.3.peg.2087 | -
3-methyl-2-oxobutanoate synthase | 3-Carboxy-3-hydroxy-4-methylpentanoate + CoA + H+ <-> 3-methyl-2-oxobutanoate + Acetyl-CoA + H2O | cytosol | 2.3.3.13, 4.1.3.12 | 556270.3.peg.1002 | -
Valine Transaminase | 2-Oxoglutarate + L-valine <-> 3-methyl-2-oxobutanoate + L-glutamate | cytosol | 2.6.1.42, 2.6.1.6 | 556270.3.peg.2999 | -
Isoleucine Transaminase | 2-Oxoglutarate + L-isoleucine <-> 3-methyl-2-oxopentanoate + L-glutamate | cytosol | 2.6.1.42 | 556270.3.peg.2999 | -
Leucine Transaminase | 2-Oxoglutarate + L-leucine <-> 4-methyl-2-oxopentanoate + L-glutamate | cytosol | 2.6.1.42, 2.6.1.6, 2.6.1.67 | 556270.3.peg.2999 | -
Dihydroxy-acid dehydratase (2,3-dihydroxy-3-methylpentanoate) | (R)-2,3-Dihydroxy-3-methylpentanoate -> 3-methyl-2-oxopentanoate + H2O | cytosol | 4.2.1.9 | 556270.3.peg.1008 or 556270.3.peg.2087 | -
3-isopropylmalate dehydrogenase (EC 1.1.1.85) | 3-Carboxy-2-hydroxy-4-methylpentanoate + NAD+ <-> 3-Carboxy-4-methyl-2-oxopentanoate + H+ + NADH | cytosol | 1.1.1.85 | 556270.3.peg.1007 | -
3-isopropylmalate dehydratase | 3-Carboxy-2-hydroxy-4-methylpentanoate <-> 2-Isopropylmaleate + H2O | cytosol | 4.2.1.33 | 556270.3.peg.1005 and 556270.3.peg.1006 | -
2-isopropylmalate hydratase | 2-Isopropylmaleate + H2O <-> 3-Carboxy-3-hydroxy-4-methylpentanoate | cytosol | 4.2.1.33 | 556270.3.peg.1005 and 556270.3.peg.1006 | -
ketol-acid reductoisomerase (2,3-dihydroxy-3-methylbutanoate) | (R)-2,3-Dihydroxy-3-methylbutanoate + NADP+ <-> (S)-2-Acetolactate + H+ + NADPH | cytosol | 1.1.1.86 | 556270.3.peg.1004 | -
2-Acetolactate pyruvate-lyase (carboxylating) | (S)-2-Acetolactate + Thiamine diphosphate <-> Hydroxy ethyl Thiamin diphosphate + Pyruvate | cytosol | 2.2.1.6 | 556270.3.peg.1003 and 556270.3.peg.1009 | -
(S)-2-Aceto-2-hydroxybutanoate pyruvate-lyase (carboxylating) | 2-Oxobutanoate + Hydroxy ethyl Thiamin diphosphate <-> (S)-2-Aceto-2-hydroxybutanoate + Thiamine diphosphate | cytosol | 2.2.1.6 | 556270.3.peg.1003 and 556270.3.peg.1009 | -
pyruvatethiamin diphosphate acetaldehydetransferase | H+ + Pyruvate + Thiamine diphosphate -> CO2 + Hydroxy ethyl Thiamin diphosphate | cytosol | 2.2.1.6 | 556270.3.peg.1003 and 556270.3.peg.1009 | -
(S)-2-Acetolactate isomerase | (S)-2-Acetolactate <-> 2-Oxo-3-hydroxyisovalerate | cytosol | 5.4.99.3, 1.1.1.86 | 556270.3.peg.1004 | -
ketol-acid reductoisomerase (2,3-dihydroxy-3-methylbutanoate) | (R)-2,3-Dihydroxy-3-methylbutanoate + NADP+ <-> 2-Oxo-3-hydroxyisovalerate + H+ + NADPH | cytosol | 1.1.1.86 | 556270.3.peg.1004 | -
Valine oxidation by gut bacteria | 4 H2O + 5 L-valine -> CO2 + H+ + 6 Isobutyrate, 2-Methylpropanoate + 5 Ammonium | cytosol | - | - | -

Genes: 556270.3.peg.1004, 556270.3.peg.1002, 556270.3.peg.1003, 556270.3.peg.1009, 556270.3.peg.1008, 556270.3.peg.2087, 556270.3.peg.2999, 556270.3.peg.1007, 556270.3.peg.1005, 556270.3.peg.1006

Subsystem: Valine, leucine, and isoleucine metabolism